SRR9220595.asm1 (Gibbons-Lab/2021_microbiome_course_data): Lipids
Organism: an organism or community that the file does not name
10 reactions and 12 genes.
The model file names no subsystems; reactions are grouped by the subsystem or pathway that their identifiers have in BiGG, VMH, KEGG or MetaCyc, so a group may be only a fragment of its pathway.

reaction | equation | compartment | EC | gene rule | PMID
Acetyl CoA C acyltransferase  decanoyl CoA | Acetyl-CoA + Decanoyl CoA <=> 3-Oxododecanoyl-CoA + CoA | cytosol | 2.3.1.16 | k141_504_74 | -
Acetyl CoA C acyltransferase  dodecanoyl CoA | Acetyl-CoA + Dodecanoyl CoA n C120CoA <=> 3-Oxotetradecanoyl-CoA + CoA | cytosol | - | k141_504_74 | -
Acyl CoA dehydrogenase  decanoyl CoA | Decanoyl CoA + NAD+ <=> Trans-Dec-2-enoyl-CoA + H+ + NADH | cytosol | 1.3.99.3 | k141_461_83 | -
Acyl CoA dehydrogenase  dodecanoyl CoA | Dodecanoyl CoA n C120CoA + NAD+ <=> H+ + NADH + Trans Dodec 2 enoyl CoA | cytosol | - | k141_461_83 | -
3 hydroxyacyl CoA dehydratase  3 hydroxydodecanoyl CoA | (S)-3-Hydroxydodecanoyl-CoA <=> H2O + Trans Dodec 2 enoyl CoA | cytosol | 4.2.1.17, 4.2.1.74 | k141_106_9 | -
Acyl-CoA dehydrogenase (hexadecanoyl-CoA) | NAD+ + Palmitoyl-CoA (n-C16:0CoA) <=> H+ + Trans-Hexadec-2-enoyl-CoA + NADH | cytosol | - | k141_461_83 or k141_708_26 | -
3 hydroxyacyl CoA dehydrogenase  acetoacetyl CoA | Acetoacetyl-CoA + H+ + NADH <=> S 3 Hydroxybutyryl CoA + NAD+ | cytosol | 1.1.1.35 | k141_106_7 | -
3 hydroxyacyl CoA dehydratase  3 hydroxybutanoyl CoA | S 3 Hydroxybutyryl CoA <=> Crotonoyl-CoA + H2O | cytosol | 4.2.1.150, 4.2.1.17, 4.2.1.55 | k141_106_9 | -
3 hydroxyacyl CoA dehydrogenase | 3-Hydroxy-2-methylpropanoate + NAD+ => H+ + S Methylmalonate semialdehyde + NADH | cytosol | - | k141_106_7 | -
B-ketoacyl synthetase (n-C14:0) | Acetyl-CoA + 17 H+ + 6 Malonyl CoA + 12 NADPH => 6 CO2 + 7 CoA + 5 H2O + 12 NADP+ + Tetradecanoate (n-C14:0) | cytosol | 2.3.1.41 | (k141_106_84 and k141_345_60 and k141_345_61 and k141_345_62 and k141_345_64) or (k141_345_60 and k141_345_61 and k141_345_62 and k141_345_64 and k141_461_220 and k141_745_257) | -

Genes: k141_504_74, k141_461_83, k141_708_26, k141_106_9, k141_106_7, k141_106_84, k141_345_60, k141_345_61, k141_345_62, k141_345_64, k141_461_220, k141_745_257